EMBL GEMs Clostridium bolteae 90A9: Fatty acid activation
Organism: Clostridium bolteae 90A9
3 reactions and 3 genes.
The model file names no subsystems; reactions are grouped by the subsystem or pathway that their identifiers have in BiGG, VMH, KEGG or MetaCyc, so a group may be only a fragment of its pathway.

1. Fatty acid  CoA ligase  hexadecanoate (FACOAL160), EC 6.2.1.3
   ATP + CoA + Hexadecanoate (n-C16:0) -> AMP + Palmitoyl-CoA (n-C16:0CoA) + Diphosphate  (cytosol)
   Genes: HMPREF1085_RS10975 [WP_002575446_1] or HMPREF1085_RS14805 [WP_002576082_1] or HMPREF1085_RS21530 [WP_002577130_1]

2. Fatty acid  CoA ligase  hexadecenoate (FACOAL161)
   ATP + CoA + Hexadecenoate (n-C16:1) -> AMP + Hexadecenoyl-CoA (n-C16:1CoA) + Diphosphate  (cytosol)
   Genes: HMPREF1085_RS10975 [WP_002575446_1] or HMPREF1085_RS14805 [WP_002576082_1] or HMPREF1085_RS21530 [WP_002577130_1]

3. Fatty acid  CoA ligase  octadecenoate (FACOAL181)
   ATP + CoA + Octadecenoate (n-C18:1) -> AMP + Octadecenoyl-CoA (n-C18:1CoA) + Diphosphate  (cytosol)
   Genes: HMPREF1085_RS10975 [WP_002575446_1] or HMPREF1085_RS14805 [WP_002576082_1] or HMPREF1085_RS21530 [WP_002577130_1]